Model Exported from COBRA Toolbox (emilpaulitz/PCM): MetaCyc:L-tyrosine degradation I
Organism: an organism or community that the file does not name
3 reactions and 14 genes.

reaction | equation | compartment | EC | gene rule | PMID
L-tyrosine:2-oxoglutarate aminotransferase | alpha-Ketoglutarate, 2-Oxoglutarate + H+, proton + L-Tyrosine ⇌ Glutamate + 3-(4-Hydroxyphenyl)pyruvate | chloroplast | 2.6.1.1, 2.6.1.9 | IHE45_06G006600 or lcl_JAFBII010000004.1_prot_KAH7685716.1_946 or lcl_JAFBII010000004.1_prot_KAH7685717.1_945 or lcl_JAFBII010000008.1_prot_KAH7675023.1_1730 | -
4-hydroxyphenylpyruvate:oxygen oxidoreductase (hydroxylating,decarboxylating); 1.13.11.27 | O2, oxygen + 3-(4-Hydroxyphenyl)pyruvate → CO2, carbon dioxide + Homogentisate | chloroplast | 1.13.11.27 | AT1G06570 | -
4-fumarylacetoacetate fumarylhydrolase | 2 H+, proton + Fumarate + Acetoacetate → H2O, water + 4-Fumarylacetoacetate | chloroplast | 3.7.1.2 | GRMZM2G177937_T02.CDS or GRMZM2G177937_T01.CDS or GRMZM2G177937_T03.CDS or GRMZM2G088305_T01.CDS or GRMZM2G029566_T02.CDS or GRMZM2G093359_T02.CDS or GRMZM2G029566_T01.CDS or GRMZM2G093359_T01.CDS or GRMZM2G029566_T03.CDS | -